BiGGr 562_58214: Nucleotide Salvage Pathway
Organism: Escherichia coli (genome 562.58214)
128 reactions and 83 genes.
The model file names no subsystems; reactions are grouped by the subsystem or pathway that their identifiers have in BiGG, VMH, KEGG or MetaCyc, so a group may be only a fragment of its pathway.

1. Ap5A hydrolase, EC 3.6.1.61
   P(1),P(5)-bis(5'-adenosyl) pentaphosphate(5-) + water => ADP(3-) + ATP(4-) + 2 hydron  (cytosol)
   Genes: FOMECMBE_02141

2. nucleoside-diphosphate kinase (ATP:dGDP), EC 2.7.4.6
   ATP(4-) + dGDP(3-) <=> ADP(3-) + dGTP(4-)  (cytosol)
   Genes: FOMECMBE_01651 or FOMECMBE_04129

3. nucleoside-diphosphate kinase (ATP:dUDP), EC 2.7.4.6
   ATP(4-) + dUDP(3-) <=> ADP(3-) + dUTP(4-)  (cytosol)
   Genes: FOMECMBE_01651 or FOMECMBE_04129

4. nucleoside-diphosphate kinase (ATP:dADP), EC 2.7.4.6
   ATP(4-) + dADP(3-) <=> ADP(3-) + dATP(4-)  (cytosol)
   Genes: FOMECMBE_01651 or FOMECMBE_04129

5. adentylate kinase (ITP)
   adenosine 5'-monophosphate(2-) + ITP(4-) <=> ADP(3-) + IDP(3-)  (cytosol)
   Genes: FOMECMBE_01651

6. UMP kinase, EC 2.7.4.14, 2.7.4.22, 2.7.4.4
   ATP(4-) + uridine 5'-monophosphate(2-) <=> ADP(3-) + UDP(3-)  (cytosol)
   Genes: FOMECMBE_01168 or FOMECMBE_02026

7. nucleoside-diphosphate kinase (ATP:dCDP), EC 2.7.4.6
   ATP(4-) + dCDP(3-) <=> ADP(3-) + dCTP(4-)  (cytosol)
   Genes: FOMECMBE_01651 or FOMECMBE_04129

8. adenylate kinase, EC 2.7.4.3
   adenosine 5'-monophosphate(2-) + ATP(4-) <=> 2 ADP(3-)  (cytosol)
   Genes: FOMECMBE_01651

9. nucleoside-diphosphate kinase (ATP:UDP), EC 2.7.4.6
   ATP(4-) + UDP(3-) <=> ADP(3-) + UTP(4-)  (cytosol)
   Genes: FOMECMBE_01651 or FOMECMBE_04129

10. nucleoside-diphosphate kinase (ATP:CDP), EC 2.7.4.6
   ATP(4-) + CDP(3-) <=> ADP(3-) + CTP(4-)  (cytosol)
   Genes: FOMECMBE_04129 or FOMECMBE_01651

11. nucleoside-diphosphate kinase (ATP:dTDP), EC 2.7.4.6
   ATP(4-) + dTDP(3-) <=> ADP(3-) + dTTP(4-)  (cytosol)
   Genes: FOMECMBE_01651 or FOMECMBE_04129

12. deoxyguanylate kinase (dGMP:ATP), EC 2.7.4.12, 2.7.4.13, 2.7.4.8
   ATP(4-) + 2'-deoxyguanosine 5'-monophosphate(2-) <=> ADP(3-) + dGDP(3-)  (cytosol)
   Genes: FOMECMBE_02955

13. dTMP kinase, EC 2.7.4.12, 2.7.4.13, 2.7.4.9
   ATP(4-) + dTMP(2-) <=> ADP(3-) + dTDP(3-)  (cytosol)
   Genes: FOMECMBE_00928

14. nucleoside-diphosphate kinase (ATP:GDP), EC 2.7.4.6
   ATP(4-) + GDP(3-) <=> ADP(3-) + GTP(4-)  (cytosol)
   Genes: FOMECMBE_01651 or FOMECMBE_04129

15. adentylate kinase (GTP), EC 2.7.4.10, 2.7.4.4
   adenosine 5'-monophosphate(2-) + GTP(4-) <=> ADP(3-) + GDP(3-)  (cytosol)
   Genes: FOMECMBE_01651

16. cytidylate kinase (CMP), EC 2.7.4.14, 2.7.4.25
   ATP(4-) + cytidine 5'-monophosphate(2-) <=> ADP(3-) + CDP(3-)  (cytosol)
   Genes: FOMECMBE_01168

17. cytidylate kinase (dCMP), EC 2.7.4.13, 2.7.4.14, 2.7.4.25
   ATP(4-) + 2'-deoxycytosine 5'-monophosphate(2-) <=> ADP(3-) + dCDP(3-)  (cytosol)
   Genes: FOMECMBE_01168

18. guanylate kinase (GMP:ATP), EC 2.7.4.8
   ATP(4-) + guanosine 5'-monophosphate(2-) <=> ADP(3-) + GDP(3-)  (cytosol)
   Genes: FOMECMBE_02955

19. deoxyadenylate kinase, EC 2.7.4.11, 2.7.4.13, 2.7.4.3
   ATP(4-) + 2'-deoxyadenosine 5'-monophosphate(2-) <=> ADP(3-) + dADP(3-)  (cytosol)
   Genes: FOMECMBE_01651

20. nucleoside-diphosphatase (GDP), EC 3.6.1.42, 3.6.1.5, 3.6.1.6
   GDP(3-) + water => guanosine 5'-monophosphate(2-) + hydron + hydrogenphosphate  (cytosol)
   Genes: FOMECMBE_00894 or FOMECMBE_02987

21. 5'-nucleotidase (GMP), EC 3.1.3.5
   guanosine 5'-monophosphate(2-) + water => guanosine + hydrogenphosphate  (cytosol)
   Genes: FOMECMBE_03919 or FOMECMBE_03237 or FOMECMBE_01416

22. purine-nucleoside phosphorylase (Guanosine), EC 2.4.2.1, 2.4.2.15
   guanosine + hydrogenphosphate <=> guanine + alpha-D-ribose 1-phosphate(2-)  (cytosol)
   Genes: FOMECMBE_02210

23. guanine phosphoribosyltransferase, EC 2.4.2.22, 2.4.2.7, 2.4.2.8
   guanine + 5-O-phosphonato-alpha-D-ribofuranosyl diphosphate(5-) => guanosine 5'-monophosphate(2-) + diphosphate(3-)  (cytosol)
   Genes: FOMECMBE_02071 or FOMECMBE_01869

24. nicotinate-nucleotide adenylyltransferase, EC 2.7.7.1, 2.7.7.18
   ATP(4-) + hydron + nicotinate D-ribonucleotide(2-) <=> deamido-NAD(2-) + diphosphate(3-)  (cytosol)
   Genes: FOMECMBE_01447

25. purine-nucleoside phosphorylase (Deoxyguanosine), EC 2.4.2.1, 2.4.2.4
   2'-deoxyguanosine + hydrogenphosphate <=> 2-deoxy-alpha-D-ribose 1-phosphate(2-) + guanine  (cytosol)
   Genes: FOMECMBE_02210

26. thymidine phosphorylase, EC 2.4.2.2, 2.4.2.4
   hydrogenphosphate + thymidine <=> 2-deoxy-alpha-D-ribose 1-phosphate(2-) + thymine  (cytosol)
   Genes: FOMECMBE_02212

27. purine-nucleoside phosphorylase (Deoxyinosine), EC 2.4.2.1, 2.4.2.4
   2'-deoxyinosine + hydrogenphosphate <=> 2-deoxy-alpha-D-ribose 1-phosphate(2-) + hypoxanthine  (cytosol)
   Genes: FOMECMBE_02210

28. hypoxanthine phosphoribosyltransferase (Hypoxanthine), EC 2.4.2.8
   hypoxanthine + 5-O-phosphonato-alpha-D-ribofuranosyl diphosphate(5-) => IMP(2-) + diphosphate(3-)  (cytosol)
   Genes: FOMECMBE_01869 or FOMECMBE_02071

29. 5'-nucleotidase (IMP), EC 3.1.3.5, 3.1.3.99
   water + IMP(2-) => inosine + hydrogenphosphate  (cytosol)
   Genes: FOMECMBE_03919 or FOMECMBE_03237

30. purine-nucleoside phosphorylase (Inosine), EC 2.4.2.1, 2.4.2.15
   inosine + hydrogenphosphate <=> hypoxanthine + alpha-D-ribose 1-phosphate(2-)  (cytosol)
   Genes: FOMECMBE_02210

31. hypoxanthine dehydrogenase, EC 1.17.1.4
   water + hypoxanthine + NAD(1-) => hydron + NADH(2-) + 7H-xanthine  (cytosol)
   Genes: FOMECMBE_03785 and FOMECMBE_03784 and FOMECMBE_03783

32. Adenosine deaminase, EC 3.5.4.4
   adenosine + water + hydron => inosine + ammonium  (cytosol)
   Genes: FOMECMBE_00500

33. insosine kinase, EC 2.7.1.73
   ATP(4-) + inosine => ADP(3-) + hydron + IMP(2-)  (cytosol)
   Genes: FOMECMBE_01648

34. Deoxyadenosine deaminase, EC 3.5.4.4
   2'-deoxyadenosine + water + hydron => 2'-deoxyinosine + ammonium  (cytosol)
   Genes: FOMECMBE_00500

35. adenine deaminase, EC 3.5.4.2
   adenine + water + hydron => hypoxanthine + ammonium  (cytosol)
   Genes: FOMECMBE_02928

36. cytidine deaminase, EC 3.5.4.5
   cytidine + water + hydron => ammonium + uridine  (cytosol)
   Genes: FOMECMBE_04480

37. pyrimidine-nucleoside phosphorylase (uracil), EC 2.4.2.2, 2.4.2.3
   hydrogenphosphate + uridine <=> alpha-D-ribose 1-phosphate(2-) + uracil  (cytosol)
   Genes: FOMECMBE_02755

38. purine-nucleoside phosphorylase (Adenosine), EC 2.4.2.1
   adenosine + hydrogenphosphate <=> adenine + alpha-D-ribose 1-phosphate(2-)  (cytosol)
   Genes: FOMECMBE_02210

39. adenine phosphoribosyltransferase, EC 2.4.2.7, 2.4.2.8
   adenine + 5-O-phosphonato-alpha-D-ribofuranosyl diphosphate(5-) => adenosine 5'-monophosphate(2-) + diphosphate(3-)  (cytosol)
   Genes: FOMECMBE_01656

40. 5'-nucleotidase (AMP), EC 3.1.3.5
   adenosine 5'-monophosphate(2-) + water => adenosine + hydrogenphosphate  (cytosol)
   Genes: FOMECMBE_03919 or FOMECMBE_03237 or FOMECMBE_01416

41. adenosine kinase, EC 2.7.1.20, 2.7.1.74
   adenosine + ATP(4-) => ADP(3-) + adenosine 5'-monophosphate(2-) + hydron  (cytosol)
   Genes: FOMECMBE_01651

42. AMP nucleosidase, EC 3.2.2.4
   adenosine 5'-monophosphate(2-) + water => adenine + D-ribofuranose 5-phosphate(2-)  (cytosol)
   Genes: FOMECMBE_00128

43. deoxycytidine deaminase, EC 3.5.4.5
   2'-deoxycytidine + water + hydron => 2'-deoxyuridine + ammonium  (cytosol)
   Genes: FOMECMBE_04480

44. deoxyuridine kinase (ATP:Deoxyuridine), EC 2.7.1.145, 2.7.1.21
   ATP(4-) + 2'-deoxyuridine => ADP(3-) + dUMP(2-) + hydron  (cytosol)
   Genes: FOMECMBE_00805

45. thymidylate synthase, EC 2.1.1.45
   dUMP(2-) + (6R)-5,10-methylenetetrahydrofolate(2-) => dihydrofolate(2-) + dTMP(2-)  (cytosol)
   Genes: FOMECMBE_03842

46. 5'-nucleotidase (dTMP), EC 3.1.3.35, 3.1.3.5, 3.1.3.89
   dTMP(2-) + water => hydrogenphosphate + thymidine  (cytosol)
   Genes: FOMECMBE_03919 or FOMECMBE_02221 or FOMECMBE_04333

47. thymidine kinase (ATP:thymidine), EC 2.7.1.145, 2.7.1.21
   ATP(4-) + thymidine => ADP(3-) + dTMP(2-) + hydron  (cytosol)
   Genes: FOMECMBE_00805

48. dCTP deaminase, EC 3.5.4.13
   dCTP(4-) + water + hydron => dUTP(4-) + ammonium  (cytosol)
   Genes: FOMECMBE_00053

49. dUTP diphosphatase, EC 3.6.1.-, 3.6.1.23, 3.6.1.9
   dUTP(4-) + water => dUMP(2-) + hydron + diphosphate(3-)  (cytosol)
   Genes: FOMECMBE_02964 or FOMECMBE_04375

50. 5'-nucleotidase (dUMP), EC 3.1.3.5, 3.1.3.89
   dUMP(2-) + water => 2'-deoxyuridine + hydrogenphosphate  (cytosol)
   Genes: FOMECMBE_03919 or FOMECMBE_02221 or FOMECMBE_04333

51. Cytosine deaminase, EC 3.5.4.1
   cytosine + water + hydron => ammonium + uracil  (cytosol)
   Genes: FOMECMBE_01790

52. uracil phosphoribosyltransferase, EC 2.4.2.9
   5-O-phosphonato-alpha-D-ribofuranosyl diphosphate(5-) + uracil => diphosphate(3-) + uridine 5'-monophosphate(2-)  (cytosol)
   Genes: FOMECMBE_04153

53. 5'-nucleotidase (UMP), EC 3.1.3.5
   water + uridine 5'-monophosphate(2-) => hydrogenphosphate + uridine  (cytosol)
   Genes: FOMECMBE_03919 or FOMECMBE_02221 or FOMECMBE_01416

54. uridine kinase (GTP:Uridine), EC 2.7.1.48
   GTP(4-) + uridine => GDP(3-) + hydron + uridine 5'-monophosphate(2-)  (cytosol)
   Genes: FOMECMBE_00052

55. Pyruvate Kinase (Anaerobic, GTP forming), EC 2.7.1.40
   GDP(3-) + hydron + phosphonatoenolpyruvate => GTP(4-) + pyruvate  (cytosol)
   Genes: FOMECMBE_00262

56. Nucleoside triphosphate tripolyhydrolase
   GTP(4-) + water => guanosine + triphosphate(4-)  (cytosol)
   Genes: FOMECMBE_02035

57. guanosine kinase, EC 2.7.1.73
   ATP(4-) + guanosine => ADP(3-) + guanosine 5'-monophosphate(2-) + hydron  (cytosol)
   Genes: FOMECMBE_01648

58. dihydrouracil dehydrogenase (NAD), EC 1.3.1.1
   5,6-dihydrouracil + NAD(1-) <=> hydron + NADH(2-) + uracil  (cytosol)
   Genes: FOMECMBE_04476 and FOMECMBE_04477

59. 3-aminoacrylate hydrolase, EC 3.5.1.-
   (Z)-3-aminoacrylate + water + hydron => 3-oxopropanoate + ammonium  (cytosol)
   Genes: FOMECMBE_01071

60. malonic semialdehyde reductase, EC 1.1.1.-, 1.1.1.298
   hydron + 3-oxopropanoate + NADPH(4-) => 3-hydroxypropionate + NADP(3-)  (cytosol)
   Genes: FOMECMBE_01072 or FOMECMBE_00548

61. Pyruvate Kinase (Anaerobic, CTP forming), EC 2.7.1.40
   CDP(3-) + hydron + phosphonatoenolpyruvate => CTP(4-) + pyruvate  (cytosol)
   Genes: FOMECMBE_00262

62. Nucleoside triphosphate pyrophosphorylase (ctp), EC 3.6.1.65, 3.6.1.8, 3.6.1.9
   CTP(4-) + water => cytidine 5'-monophosphate(2-) + hydron + diphosphate(3-)  (cytosol)
   Genes: FOMECMBE_00361 or FOMECMBE_03887

63. 5'-nucleotidase (CMP), EC 3.1.3.5, 3.1.3.91
   cytidine 5'-monophosphate(2-) + water => cytidine + hydrogenphosphate  (cytosol)
   Genes: FOMECMBE_03919 or FOMECMBE_01416

64. cytidine kinase (ATP), EC 2.7.1.213, 2.7.1.48
   ATP(4-) + cytidine => ADP(3-) + cytidine 5'-monophosphate(2-) + hydron  (cytosol)
   Genes: FOMECMBE_00052

65. CMP nucleosidase, EC 3.2.2.10
   cytidine 5'-monophosphate(2-) + water => cytosine + D-ribofuranose 5-phosphate(2-)  (cytosol)

66. Ap4A synthetase, EC 2.7.7
   2 ATP(4-) + hydron => P(1),P(4)-bis(5'-adenosyl) tetraphosphate(4-) + diphosphate(3-)  (cytosol)
   Genes: FOMECMBE_02449

67. Ap4A hydrolase, EC 3.6.1.41
   P(1),P(4)-bis(5'-adenosyl) tetraphosphate(4-) + water => 2 ADP(3-) + 2 hydron  (cytosol)
   Genes: FOMECMBE_02141

68. Pyruvate Kinase (Anaerobic, UTP forming), EC 2.7.1.40
   hydron + phosphonatoenolpyruvate + UDP(3-) => pyruvate + UTP(4-)  (cytosol)
   Genes: FOMECMBE_00262

69. Nucleoside triphosphate pyrophosphorylase (utp), EC 3.6.1.8, 3.6.1.9
   water + UTP(4-) => hydron + diphosphate(3-) + uridine 5'-monophosphate(2-)  (cytosol)
   Genes: FOMECMBE_03887 or FOMECMBE_03367

70. Pyruvate Kinase (Anaerobic, dTTP forming)
   dTDP(3-) + hydron + phosphonatoenolpyruvate => dTTP(4-) + pyruvate  (cytosol)
   Genes: FOMECMBE_00262

71. Nucleoside triphosphate pyrophosphorylase (dttp), EC 3.6.1.19, 3.6.1.9
   dTTP(4-) + water => dTMP(2-) + hydron + diphosphate(3-)  (cytosol)
   Genes: FOMECMBE_03887 or FOMECMBE_04375 or FOMECMBE_03367

72. pyrimidine oxygenase
   hydron + NADH(2-) + dioxygen + uracil => NAD(1-) + ureidoperacrylic acid  (cytosol)
   Genes: FOMECMBE_01073 and FOMECMBE_01068

73. xanthine dehydrogenase, EC 1.17.1.4
   water + NAD(1-) + 7H-xanthine => hydron + NADH(2-) + 7H-purine-2,6,8-triol  (cytosol)
   Genes: FOMECMBE_03785 and FOMECMBE_03784 and FOMECMBE_03783

74. dATP amine hydrolysis (spontaneous)
   dATP(4-) + water + hydron => dITP(4-) + ammonium  (cytosol)
   Genes: none (spontaneous)

75. Nucleoside triphosphate pyrophosphorylase (ditp), EC 3.6.1.-, 3.6.1.66
   dITP(4-) + water => 2'-deoxyinosine 5'-phosphate(2-) + hydron + diphosphate(3-)  (cytosol)
   Genes: FOMECMBE_03695

76. 5'-nucleotidase (dIMP)
   2'-deoxyinosine 5'-phosphate(2-) + water => 2'-deoxyinosine + hydrogenphosphate  (cytosol)
   Genes: FOMECMBE_03919 or FOMECMBE_04333 or FOMECMBE_03237

77. ATP amine hydrolysis (spontaneous), EC 3.5.4.17, 3.5.4.18
   ATP(4-) + water + hydron => ITP(4-) + ammonium  (cytosol)
   Genes: none (spontaneous)

78. nucleoside-triphosphatase (ITP), EC 3.6.1, 3.6.1.5
   water + ITP(4-) => hydron + IDP(3-) + hydrogenphosphate  (cytosol)
   Genes: FOMECMBE_02416 or FOMECMBE_02200

79. GTP amine hydrolysis (spontaneous)
   GTP(4-) + water + hydron => ammonium + XTP(4-)  (cytosol)
   Genes: none (spontaneous)

80. nucleoside-triphosphatase (XTP), EC 3.6.1
   water + XTP(4-) => hydron + hydrogenphosphate + XDP(3-)  (cytosol)
   Genes: FOMECMBE_02200

81. carbamate deaminase, EC 3.5.1.110, 4.2.1.104
   carbamate + 2 hydron => carbon dioxide + ammonium  (cytosol)
   Genes: none (spontaneous)

82. nucleoside-triphosphatase (dITP)
   dITP(4-) + water => 2'-deoxyinosine 5'-diphosphate(3-) + hydron + hydrogenphosphate  (cytosol)
   Genes: FOMECMBE_02200

83. peroxyaminoacrylate reductase
   NADH(2-) + (Z)-3-aminoperacrylic acid => (Z)-3-aminoacrylate + water + NAD(1-)  (cytosol)
   Genes: FOMECMBE_01070

84. peroxyureidoacrylate hydrolase, EC 3.5.1.110
   water + ureidoperacrylic acid => carbamate + hydron + (Z)-3-aminoperacrylic acid  (cytosol)
   Genes: FOMECMBE_01069

85. nucleoside-triphosphatase (CTP), EC 3.6.1.15, 3.6.1.5
   CTP(4-) + water => CDP(3-) + hydron + hydrogenphosphate  (cytosol)
   Genes: FOMECMBE_02416

86. nucleoside-diphosphatase (CDP), EC 3.6.1.5, 3.6.1.6
   CDP(3-) + water => cytidine 5'-monophosphate(2-) + hydron + hydrogenphosphate  (cytosol)
   Genes: FOMECMBE_02987

87. nucleoside-triphosphatase (GTP), EC 3.6.1.15, 3.6.1.5, 3.6.5.1
   GTP(4-) + water => GDP(3-) + hydron + hydrogenphosphate  (cytosol)
   Genes: FOMECMBE_02416 or FOMECMBE_02253 or FOMECMBE_03936 or FOMECMBE_03732 or FOMECMBE_04449 or FOMECMBE_03010 or FOMECMBE_02404

88. diguanylate cyclase
   2 GTP(4-) => c-di-GMP(2-) + 2 diphosphate(3-)  (cytosol)
   Genes: FOMECMBE_00696 or FOMECMBE_00325 or FOMECMBE_00552 or FOMECMBE_01054 or FOMECMBE_00600 or (FOMECMBE_00051 and FOMECMBE_01744 and FOMECMBE_00151)

89. purine-nucleoside phosphorylase (Xanthosine), EC 2.4.2.-, 2.4.2.1
   hydrogenphosphate + xanthosine <=> alpha-D-ribose 1-phosphate(2-) + 7H-xanthine  (cytosol)
   Genes: GAP

90. xanthine phosphoribosyltransferase, EC 2.4.2.22, 2.4.2.8
   5-O-phosphonato-alpha-D-ribofuranosyl diphosphate(5-) + 7H-xanthine => diphosphate(3-) + 5'-xanthylate(2-)  (cytosol)
   Genes: FOMECMBE_01869

91. 5'-nucleotidase (XMP), EC 3.1.3.5
   water + 5'-xanthylate(2-) => hydrogenphosphate + xanthosine  (cytosol)
   Genes: FOMECMBE_03919

92. Xanthosine hydrolase, EC 3.2.2.1
   water + xanthosine => D-ribofuranose + 7H-xanthine  (cytosol)
   Genes: FOMECMBE_02163

93. Inosine hydrolase, EC 3.2.2.1, 3.2.2.2, 3.2.2.8
   water + inosine => hypoxanthine + D-ribofuranose  (cytosol)
   Genes: FOMECMBE_02163

94. Nucleoside triphosphate pyrophosphorylase (dctp), EC 3.6.1.12, 3.6.1.65, 3.6.1.9
   dCTP(4-) + water => 2'-deoxycytosine 5'-monophosphate(2-) + hydron + diphosphate(3-)  (cytosol)
   Genes: FOMECMBE_04375 or FOMECMBE_03887 or FOMECMBE_00361

95. 5'-nucleotidase (dCMP), EC 3.1.3.5, 3.1.3.89
   2'-deoxycytosine 5'-monophosphate(2-) + water => 2'-deoxycytidine + hydrogenphosphate  (cytosol)
   Genes: FOMECMBE_03919 or FOMECMBE_04333

96. nucleoside-diphosphatase (UDP), EC 3.1.3.2, 3.6.1.5, 3.6.1.6
   water + UDP(3-) => hydron + hydrogenphosphate + uridine 5'-monophosphate(2-)  (cytosol)
   Genes: FOMECMBE_02987

97. Nucleoside triphosphate pyrophosphorylase (datp), EC 3.6.1.19, 3.6.1.9
   dATP(4-) + water => 2'-deoxyadenosine 5'-monophosphate(2-) + hydron + diphosphate(3-)  (cytosol)
   Genes: FOMECMBE_00251 or FOMECMBE_03887

98. 5'-nucleotidase (dAMP), EC 3.1.3.5, 3.1.3.89
   2'-deoxyadenosine 5'-monophosphate(2-) + water => 2'-deoxyadenosine + hydrogenphosphate  (cytosol)
   Genes: FOMECMBE_03919 or FOMECMBE_04333

99. Nucleoside triphosphate pyrophosphorylase (dgtp), EC 3.6.1.-, 3.6.1.19, 3.6.1.9
   dGTP(4-) + water => 2'-deoxyguanosine 5'-monophosphate(2-) + hydron + diphosphate(3-)  (cytosol)
   Genes: FOMECMBE_02095 or FOMECMBE_03887

100. 5'-nucleotidase (dGMP), EC 3.1.3.5, 3.1.3.89
   2'-deoxyguanosine 5'-monophosphate(2-) + water => 2'-deoxyguanosine + hydrogenphosphate  (cytosol)
   Genes: FOMECMBE_03919 or FOMECMBE_04333 or FOMECMBE_03237

101. Nucleoside triphosphate tripolyhydrolase, EC 3.1.5.1
   dGTP(4-) + water => 2'-deoxyguanosine + triphosphate(4-)  (cytosol)
   Genes: FOMECMBE_02035

102. Nucleoside triphosphate pyrophosphorylase (atp), EC 3.6.1.8, 3.6.1.9
   ATP(4-) + water => adenosine 5'-monophosphate(2-) + hydron + diphosphate(3-)  (cytosol)
   Genes: FOMECMBE_03887 or FOMECMBE_01173

103. adenylate cyclase, EC 4.6.1.1
   ATP(4-) => 3',5'-cyclic AMP(1-) + diphosphate(3-)  (cytosol)
   Genes: FOMECMBE_02780

104. 3',5'-cyclic-nucleotide phosphodiesterase, EC 3.1.4.17, 3.1.4.53
   3',5'-cyclic AMP(1-) + water => adenosine 5'-monophosphate(2-) + hydron  (cytosol)
   Genes: FOMECMBE_00601 or FOMECMBE_03565

105. Gp4G hydrolase
   P(1),P(4)-bis(5'-guanosyl) tetraphosphate(4-) + water => 2 GDP(3-) + 2 hydron  (cytosol)
   Genes: FOMECMBE_02141

106. nucleoside-triphosphatase (GTP) (periplasm), EC 3.6.1.15, 3.6.1.5, 3.6.5.1
   GTP(4-) + water => GDP(3-) + hydron + hydrogenphosphate  (periplasm)
   Genes: FOMECMBE_01098

107. 5'-nucleotidase (dGMP), EC 3.1.3.5, 3.1.3.89
   2'-deoxyguanosine 5'-monophosphate(2-) + water => 2'-deoxyguanosine + hydrogenphosphate  (periplasm)
   Genes: FOMECMBE_02520 or FOMECMBE_01645

108. 2',3'-cyclic-nucleotide phosphodiesterase (UMP) (periplasm), EC 3.1.4.16
   2',3'-cyclic UMP(1-) + water => 3'-UMP(2-) + hydron  (periplasm)
   Genes: FOMECMBE_02364

109. 3'-nucleotidase (UMP) (periplasm), EC 3.1.3.6
   3'-UMP(2-) + water => hydrogenphosphate + uridine  (periplasm)
   Genes: FOMECMBE_02364 or FOMECMBE_01746

110. 2',3'-cyclic-nucleotide phosphodiesterase (CMP) (periplasm), EC 3.1.4.16
   2',3'-cyclic CMP(1-) + water => 3'-CMP(2-) + hydron  (periplasm)
   Genes: FOMECMBE_02364

111. 3'-nucleotidase (CMP) (periplasm), EC 3.1.3.6
   3'-CMP(2-) + water => cytidine + hydrogenphosphate  (periplasm)
   Genes: FOMECMBE_02364 or FOMECMBE_01746 or FOMECMBE_01746

112. 2',3'-cyclic-nucleotide phosphodiesterase (GMP) (periplasm), EC 3.1.4.16
   2',3'-cyclic GMP(1-) + water => guanosine 3'-monophosphate(2-) + hydron  (periplasm)
   Genes: FOMECMBE_02364

113. 3'-nucleotidase (GMP) (periplasm), EC 3.1.3.6
   guanosine 3'-monophosphate(2-) + water => guanosine + hydrogenphosphate  (periplasm)
   Genes: FOMECMBE_02364 or FOMECMBE_01746

114. 5'-nucleotidase (XMP), EC 3.1.3.5
   water + 5'-xanthylate(2-) => hydrogenphosphate + xanthosine  (periplasm)
   Genes: FOMECMBE_02520 or FOMECMBE_01645

115. 5'-nucleotidase (dUMP), EC 3.1.3.5, 3.1.3.89
   dUMP(2-) + water => 2'-deoxyuridine + hydrogenphosphate  (periplasm)
   Genes: FOMECMBE_01645 or FOMECMBE_02520

116. 5'-nucleotidase (UMP), EC 3.1.3.5
   water + uridine 5'-monophosphate(2-) => hydrogenphosphate + uridine  (periplasm)
   Genes: FOMECMBE_02520 or FOMECMBE_01645 or FOMECMBE_01746

117. 5'-nucleotidase (dCMP), EC 3.1.3.5, 3.1.3.89
   2'-deoxycytosine 5'-monophosphate(2-) + water => 2'-deoxycytidine + hydrogenphosphate  (periplasm)
   Genes: FOMECMBE_01645 or FOMECMBE_02520

118. 5'-nucleotidase (CMP), EC 3.1.3.5, 3.1.3.91
   cytidine 5'-monophosphate(2-) + water => cytidine + hydrogenphosphate  (periplasm)
   Genes: FOMECMBE_01645 or FOMECMBE_02520 or FOMECMBE_01746

119. 5'-nucleotidase (dTMP), EC 3.1.3.35, 3.1.3.5, 3.1.3.89
   dTMP(2-) + water => hydrogenphosphate + thymidine  (periplasm)
   Genes: FOMECMBE_02520 or FOMECMBE_01645

120. 5'-nucleotidase (dAMP), EC 3.1.3.5, 3.1.3.89
   2'-deoxyadenosine 5'-monophosphate(2-) + water => 2'-deoxyadenosine + hydrogenphosphate  (periplasm)
   Genes: FOMECMBE_01645 or FOMECMBE_02520

121. 5'-nucleotidase (AMP), EC 3.1.3.5
   adenosine 5'-monophosphate(2-) + water => adenosine + hydrogenphosphate  (periplasm)
   Genes: FOMECMBE_01645 or FOMECMBE_02520 or FOMECMBE_01746

122. 5'-nucleotidase (GMP), EC 3.1.3.5
   guanosine 5'-monophosphate(2-) + water => guanosine + hydrogenphosphate  (periplasm)
   Genes: FOMECMBE_01645 or FOMECMBE_02520 or FOMECMBE_01746

123. 5'-nucleotidase (dIMP) (periplasm)
   2'-deoxyinosine 5'-phosphate(2-) + water => 2'-deoxyinosine + hydrogenphosphate  (periplasm)
   Genes: FOMECMBE_01645 or FOMECMBE_02520

124. 2',3'-cyclic-nucleotide phosphodiesterase (AMP) (periplasm), EC 3.1.4.16
   2',3'-cyclic AMP(1-) + water => 3'-AMP(2-) + hydron  (periplasm)
   Genes: FOMECMBE_02364

125. 3'-nucleotidase (AMP) (periplasm), EC 3.1.3.6
   3'-AMP(2-) + water => adenosine + hydrogenphosphate  (periplasm)
   Genes: FOMECMBE_02364 or FOMECMBE_01746

126. 5'-nucleotidase (IMP), EC 3.1.3.5, 3.1.3.99
   water + IMP(2-) => inosine + hydrogenphosphate  (periplasm)
   Genes: FOMECMBE_01645 or FOMECMBE_02520

127. 3',5'-cyclic-nucleotide phosphodiesterase, EC 3.1.4.17, 3.1.4.35
   3',5'-cyclic GMP(1-) + water => guanosine 5'-monophosphate(2-) + hydron  (cytosol)
   Genes: FOMECMBE_00601

128. linear diguanylate phosphodiesterase
   pGpG(3-) + water => 2 guanosine 5'-monophosphate(2-) + hydron  (cytosol)
   Genes: FOMECMBE_00756

Genes: FOMECMBE_01869, FOMECMBE_02071, FOMECMBE_01651, FOMECMBE_04129, FOMECMBE_02755, FOMECMBE_00894, FOMECMBE_02987, FOMECMBE_02212, FOMECMBE_02095, FOMECMBE_03887, FOMECMBE_00052, FOMECMBE_02035, FOMECMBE_02210, FOMECMBE_03842, FOMECMBE_00805, FOMECMBE_01648, FOMECMBE_03919, FOMECMBE_02221, FOMECMBE_01416, FOMECMBE_04333, FOMECMBE_01168, FOMECMBE_02026, FOMECMBE_04153, FOMECMBE_03237, FOMECMBE_01656, FOMECMBE_00500, FOMECMBE_02928, FOMECMBE_02955, FOMECMBE_00928, FOMECMBE_00128, FOMECMBE_04375, FOMECMBE_00361, FOMECMBE_01173, FOMECMBE_03367, FOMECMBE_04480, FOMECMBE_00053, FOMECMBE_01790, FOMECMBE_01447, FOMECMBE_02141, FOMECMBE_02780, FOMECMBE_02416, FOMECMBE_02253, FOMECMBE_03936, FOMECMBE_03732, FOMECMBE_04449, FOMECMBE_03010, FOMECMBE_02404, FOMECMBE_01098, FOMECMBE_02520, FOMECMBE_01645, FOMECMBE_02364, FOMECMBE_01746, FOMECMBE_03695, FOMECMBE_02163, FOMECMBE_00251, FOMECMBE_03785, FOMECMBE_03784, FOMECMBE_03783, FOMECMBE_02964, FOMECMBE_00601, FOMECMBE_03565, FOMECMBE_02200, FOMECMBE_04476, FOMECMBE_04477, FOMECMBE_00696, FOMECMBE_00325, FOMECMBE_00552, FOMECMBE_01054, FOMECMBE_00600, FOMECMBE_00051, FOMECMBE_01744, FOMECMBE_00151, FOMECMBE_01071, FOMECMBE_00756, FOMECMBE_01072, FOMECMBE_00548, FOMECMBE_00262, FOMECMBE_01069, FOMECMBE_02449, FOMECMBE_01070, FOMECMBE_01073, FOMECMBE_01068, GAP